Reactions with no subsystem in an organism or community that the file does not name (part 34 of 102)
Subsystem of gapseq_com (YunliEricHsieh/IMIC), a genome-scale metabolic model of an organism or community that the file does not name. It holds 28846 reactions and 7829 genes.

- MNXM8 + MNXM732052 -> MNXM1 + MNXM10 + MNXM392 in the cytosol_11. MNXR100325_c11, encoded by HRD57_09705.
- 2 MNXM1 + 2 MNXM10 + MNXM1104235 -> 2 MNXM8 + MNXM727276 + MNXM1105057 in the cytosol_11. MNXR107303_c11, encoded by HRD57_09425.
- MNXM3 + MNXM1105057 -> MNXM1 + MNXM40333 + MNXM738283 in the cytosol_11. MNXR145601_c11, encoded by HRD57_04570.
- MNXM1 + MNXM46 -> MNXM13 + MNXM23 in the cytosol_11. MNXR102097_c11, no gene assigned.
- MNXM13 + MNXM25 + MNXM1105737 -> MNXM20 + MNXM735438 + MNXM738927 in the cytosol_11. MNXR153089_c11, encoded by HRD57_00215.
- MNXM20 + MNXM1108206 -> MNXM741173 + MNXM46 in the cytosol_11. MNXR192556_c11, encoded by HRD57_05755.
- MNXM1 + MNXM1104266 + MNXM46 -> MNXM1107837 in the cytosol_11. MNXR191212_c11_r, encoded by HRD57_03495 or HRD57_12260 or HRD57_13005.
- MNXM1107837 -> MNXM1 + MNXM1104266 + MNXM46 in the cytosol_11. MNXR191212_c11, encoded by HRD57_11500.
- MNXM3 + MNXM1104266 + MNXM60 -> MNXM1 + MNXM40333 + MNXM9 + MNXM1106093 in the cytosol_11. MNXR190515_c11, encoded by HRD57_06430.
- MNXM1106093 + MNXM740696 -> MNXM727276 + MNXM731940 in the cytosol_11. MNXR145557_c11, encoded by HRD57_02630.
- MNXM1212 + MNXM3 + MNXM727276 -> MNXM40333 + MNXM726805 + MNXM9 in the cytosol_11. MNXR121974_c11, encoded by HRD57_00980.
- 2 MNXM40333 -> MNXM1 + MNXM3 + MNXM728294 in the cytosol_11. MNXR95450_c11_r, encoded by HRD57_03495 or HRD57_07490 or HRD57_12260 or HRD57_13005.
- MNXM1 + MNXM1093495 -> MNXM13 + MNXM20 in the cytosol_11. MNXR105305_c11, encoded by HRD57_09705.
- 2 H2O + 2 MNXM13 -> 2 MNXM1 + MNXM735438 + 2 MNXM39 in the cytosol_11. MNXR157431_c11, encoded by HRD57_10510 and HRD57_02990.
- 2 MNXM1 + 2 MNXM1107908 -> MNXM735438 + MNXM732620 in the cytosol_11. MNXR191197_c11, encoded by HRD57_09705.
- MNXM732620 + MNXM729800 -> 2 H2O + MNXM736417 in the cytosol_11. MNXR103159_c11, encoded by HRD57_01830.
- H2O + MNXM8 + MNXM736417 -> 2 MNXM1 + MNXM10 + MNXM39 in the cytosol_11. MNXR95732_c11, encoded by HRD57_08530.
- MNXM1 + MNXM10 + MNXM1103496 -> MNXM8 + MNXM716 in the cytosol_11. MNXR107871_c11, encoded by HRD57_09705.
- MNXM8 + 2 MNXM490899 -> MNXM1 + MNXM10 + MNXM729383 in the cytosol_11. MNXR100097_c11, encoded by HRD57_01980.
- 2 MNXM1 + MNXM10 + MNXM733010 -> H2O + MNXM8 + MNXM2687 in the cytosol_11. MNXR95015_c11, encoded by HRD57_11115.
- H2O + MNXM8 + MNXM2687 -> 2 MNXM1 + MNXM10 + MNXM733010 in the cytosol_11. MNXR95015_c11_r, encoded by HRD57_05680.
- MNXM1 + MNXM10 + MNXM728706 -> MNXM8 + MNXM728734 in the cytosol_11. MNXR148726_c11, encoded by HRD57_09020.
- MNXM1 + MNXM728734 + MNXM731940 -> MNXM13 + MNXM728607 + MNXM740696 in the cytosol_11. MNXR149053_c11, encoded by HRD57_08405.
- MNXM13 + MNXM733230 -> MNXM735438 + MNXM263 in the cytosol_11. MNXR193009_c11, encoded by HRD57_04500.
- MNXM1 + MNXM8 + MNXM727276 + MNXM263 -> MNXM13 + MNXM10 + MNXM1104451 in the cytosol_11. MNXR190426_c11, encoded by HRD57_05905.
- MNXM1 + MNXM10 + MNXM728724 -> MNXM8 + MNXM728548 in the cytosol_11. MNXR149084_c11, encoded by HRD57_01980.
- MNXM1 + MNXM728548 + MNXM731940 -> MNXM13 + MNXM728603 + MNXM740696 in the cytosol_11. MNXR149091_c11, encoded by HRD57_11290.
- H2O + MNXM729302 + MNXM13 + 2 MNXM3 -> 3 MNXM1 + 2 MNXM40333 + MNXM9 + MNXM138 in the cytosol_11. MNXR96884_c11, encoded by HRD57_09705.
- MNXM1108206 + MNXM138 -> MNXM1 + MNXM9 + MNXM465 in the cytosol_11. MNXR192558_c11, no gene assigned.
- MNXM1 + MNXM3 + MNXM1101285 -> MNXM40333 + MNXM1103285 in the cytosol_11. MNXR188119_c11, encoded by HRD57_11500.
- MNXM1 + MNXM73 + MNXM1103285 -> MNXM23 + MNXM1103553 in the cytosol_11. MNXR188179_c11, encoded by HRD57_06195.
- H2O + MNXM1103553 -> MNXM1 + MNXM39 + MNXM397 in the cytosol_11. MNXR189646_c11, encoded by HRD57_03140.
- MNXM1 + MNXM73 + MNXM1104559 -> MNXM23 + MNXM1103428 in the cytosol_11. MNXR189836_c11, encoded by HRD57_01830.
- MNXM1103428 + MNXM1107898 -> MNXM1 + MNXM1104559 + MNXM1106095 in the cytosol_11. MNXR173116_c11, encoded by HRD57_09705.
- MNXM1 + MNXM1107904 -> MNXM13 + MNXM1106156 in the cytosol_11. MNXR191992_c11, encoded by HRD57_07820.
- MNXM9 + MNXM1106156 -> MNXM727276 + MNXM1499 in the cytosol_11. MNXR188623_c11, encoded by HRD57_09705.
- MNXM727276 + MNXM1499 -> MNXM9 + MNXM1106156 in the cytosol_11. MNXR188623_c11_r, encoded by HRD57_00810.
- MNXM1104266 + MNXM1106156 -> MNXM727276 + MNXM1104585 in the cytosol_11. MNXR190496_c11, encoded by HRD57_00825.
- MNXM727276 + MNXM1104585 -> MNXM1104266 + MNXM1106156 in the cytosol_11. MNXR190496_c11_r, encoded by HRD57_02805.
- MNXM1104266 + MNXM1104300 -> MNXM727276 + MNXM1104699 in the cytosol_11. MNXR152737_c11, no gene assigned.
- MNXM1 + MNXM738702 + MNXM1104699 -> MNXM5 + MNXM4929 in the cytosol_11. MNXR188804_c11, encoded by HRD57_08500.
- MNXM5 + MNXM4929 -> MNXM1 + MNXM738702 + MNXM1104699 in the cytosol_11. MNXR188804_c11_r, no gene assigned.
- MNXM727276 + MNXM1104699 -> MNXM1104266 + MNXM1104300 in the cytosol_11. MNXR152737_c11_r, encoded by HRD57_06435.
- H2O + MNXM1104266 + MNXM1103802 -> MNXM1 + MNXM727276 + MNXM1104235 in the cytosol_11. MNXR145223_c11, encoded by HRD57_06450.
- 2 MNXM1 + 2 MNXM738702 + MNXM1104235 -> MNXM727276 + 2 MNXM5 + MNXM1105057 in the cytosol_11. MNXR145221_c11, encoded by HRD57_02815.
- MNXM5 + 2 MNXM490899 -> MNXM1 + MNXM738702 + MNXM729383 in the cytosol_11. MNXR100098_c11, encoded by HRD57_03765 or HRD57_07735.
- MNXM1 + MNXM1103557 -> MNXM13 + MNXM1104823 in the cytosol_11. MNXR188594_c11, encoded by HRD57_04900 or HRD57_04905.
- MNXM729302 + MNXM13 + MNXM3 -> 2 MNXM1 + MNXM40333 + MNXM138 in the cytosol_11. MNXR153145_c11, encoded by HRD57_00415.
- MNXM741175 + MNXM138 -> MNXM1 + MNXM9 + MNXM732471 in the cytosol_11. MNXR102137_c11, encoded by HRD57_09130.
- MNXM1 + H2O + MNXM761 -> MNXM729302 + MNXM158 in the cytosol_11. MNXR155392_c11, encoded by HRD57_01035.
- MNXM1104453 + MNXM158 -> MNXM1 + MNXM11 + MNXM1104823 in the cytosol_11. MNXR188980_c11, no gene assigned.
- MNXM11 + MNXM1105977 -> MNXM3 + MNXM1106068 in the cytosol_11. MNXR145051_c11_r, encoded by HRD57_02805.
- MNXM3 + MNXM1106068 -> MNXM11 + MNXM1105977 in the cytosol_11. MNXR145051_c11, encoded by HRD57_12605.
- MNXM1105977 + MNXM6281 -> MNXM40333 + MNXM738131 in the cytosol_11. MNXR135832_c11, encoded by HRD57_01645.
- 2 MNXM1 + MNXM40333 + MNXM138 -> MNXM729302 + MNXM13 + MNXM3 in the cytosol_11. MNXR153145_c11_r, encoded by HRD57_07820.
- MNXM1 + MNXM13 + 2 MNXM169 -> MNXM39 + 2 MNXM178 in the cytosol_11. rxn90070_c11, encoded by HRD57_05435.
- MNXM729302 + MNXM39 -> H2O + MNXM1231 in the cytosol_11. MNXR99615_c11_r, encoded by HRD57_11500.
- MNXM729302 + MNXM741173 + MNXM1231 -> 3 H2O + MNXM1107769 in the cytosol_11. MNXR158192_c11_r, encoded by HRD57_06450.
- MNXM3 + MNXM1107769 + MNXM90878 -> MNXM1 + MNXM11 + MNXM728294 + MNXM741222 in the cytosol_11. MNXR145213_c11, encoded by HRD57_05460.
- MNXM11 + MNXM1103300 -> MNXM3 + MNXM1108016 in the cytosol_11. MNXR188513_c11_r, encoded by HRD57_02805.
- MNXM3 + MNXM722728 + MNXM741173 -> MNXM1 + MNXM40333 + MNXM9 + MNXM281 in the cytosol_11. MNXR140043_c11_r, encoded by HRD57_03025.
- MNXM1 + MNXM1105740 -> MNXM13 + MNXM159 in the cytosol_11. MNXR192572_c11, encoded by HRD57_08545.
- MNXM729302 + MNXM159 + MNXM1093360 -> H2O + MNXM1676 in the cytosol_11. MNXR109104_c11_r, encoded by HRD57_10035.
- H2O + MNXM1676 -> MNXM729302 + MNXM159 + MNXM1093360 in the cytosol_11. MNXR109104_c11, encoded by HRD57_05320 or HRD57_10585 or HRD57_05315 or HRD57_07945 or HRD57_10810 or HRD57_11420.
- MNXM729302 + MNXM159 + MNXM732923 -> H2O + MNXM731932 in the cytosol_11. MNXR104315_c11_r, encoded by HRD57_01980.
- H2O + MNXM731932 -> MNXM729302 + MNXM159 + MNXM732923 in the cytosol_11. MNXR104315_c11, encoded by HRD57_10585 or HRD57_07935 or HRD57_07945 or HRD57_10810 or HRD57_11420.
- MNXM114 + MNXM729302 -> MNXM741175 in the cytosol_11. MNXR102218_c11, encoded by HRD57_04900 or HRD57_04905.
- MNXM729302 + MNXM1108206 -> H2O + MNXM1107821 in the cytosol_11. MNXR192440_c11_r, encoded by HRD57_08520.
- MNXM3 + MNXM1107821 + MNXM90665 -> MNXM1 + MNXM11 + MNXM728294 + MNXM741178 in the cytosol_11. MNXR153029_c11, encoded by HRD57_05460.
- MNXM11 + MNXM1104543 -> MNXM3 + MNXM373 in the cytosol_11. MNXR190696_c11_r, encoded by HRD57_01940.
- MNXM3 + MNXM373 -> MNXM11 + MNXM1104543 in the cytosol_11. MNXR190696_c11, encoded by HRD57_01980.
- MNXM1 + MNXM11 + MNXM728294 + MNXM741216 -> MNXM3 + MNXM76 + MNXM90668 in the cytosol_11. MNXR146618_c11_r, encoded by HRD57_06975 or HRD57_07010 or HRD57_07060.
- H2O + MNXM3 -> MNXM1 + MNXM40333 + MNXM9 in the cytosol_11. MNXR153054_c11, encoded by HRD57_05905.
- MNXM1 + MNXM738702 + MNXM1108073 -> MNXM9 + MNXM739946 + MNXM5 in the cytosol_11. MNXR191945_c11, encoded by HRD57_08320.
- H2O + MNXM5 -> MNXM8 + MNXM9 in the cytosol_11. MNXR101798_c11, encoded by HRD57_02925 or HRD57_07125 or HRD57_00500 or HRD57_09005.
- MNXM8 + MNXM3 -> MNXM1 + MNXM40333 + MNXM5 in the cytosol_11. MNXR101882_c11, encoded by HRD57_07810.
- MNXM1 + MNXM73 + MNXM735047 -> MNXM23 + MNXM286 in the cytosol_11. MNXR97145_c11, encoded by HRD57_03220.
- MNXM23 + MNXM1107904 -> MNXM46 + MNXM1106156 in the cytosol_11. MNXR106756_c11, encoded by HRD57_00825.
- MNXM46 + MNXM1106156 -> MNXM23 + MNXM1107904 in the cytosol_11. MNXR106756_c11_r, encoded by HRD57_01830.
- H2O + MNXM23 + MNXM232 -> MNXM13 + MNXM26 + MNXM191 in the cytosol_11. MNXR103067_c11, encoded by HRD57_11560.
- MNXM1 + MNXM26 + MNXM732926 -> MNXM418 + MNXM1094289 in the cytosol_11. MNXR152866_c11_r, encoded by HRD57_01940.
- MNXM418 + MNXM1094289 -> MNXM1 + MNXM26 + MNXM732926 in the cytosol_11. MNXR152866_c11, encoded by HRD57_01975.
- MNXM1 + H2O + MNXM3509 -> MNXM729302 + MNXM386 in the cytosol_11. MNXR101425_c11, encoded by HRD57_11500.
- MNXM386 + MNXM1108138 -> MNXM9 + MNXM420 in the cytosol_11. MNXR146568_c11_r, encoded by HRD57_01960.
- MNXM3 + MNXM420 -> MNXM1 + MNXM40333 + MNXM257 in the cytosol_11. MNXR104885_c11, encoded by HRD57_11370.
- MNXM1 + MNXM3 + MNXM432 -> MNXM40333 + MNXM735047 in the cytosol_11. MNXR96117_c11, encoded by HRD57_06475 or HRD57_12950.
- MNXM40333 + MNXM1103285 -> MNXM1 + MNXM3 + MNXM1101285 in the cytosol_11. MNXR188119_c11_r, encoded by HRD57_03495 or HRD57_12260 or HRD57_13005.
- MNXM1 + H2O + MNXM1105760 -> MNXM729302 + MNXM1103335 in the cytosol_11. MNXR190575_c11, encoded by HRD57_02805.
- MNXM9 + MNXM1103335 -> MNXM1103205 + MNXM732487 in the cytosol_11. MNXR132656_c11, encoded by HRD57_06435.
- MNXM1103205 -> MNXM1104056 in the cytosol_11. MNXR189820_c11, encoded by HRD57_02195.
- MNXM3 + MNXM1104056 -> MNXM1 + MNXM728294 + MNXM1104453 in the cytosol_11. MNXR189826_c11, encoded by HRD57_05810.
- MNXM1104453 + MNXM732487 -> MNXM1 + MNXM11 + MNXM1101868 in the cytosol_11. MNXR145269_c11, encoded by HRD57_03215.
- H2O + MNXM8 + MNXM1101868 -> MNXM1 + MNXM10 + MNXM1104385 in the cytosol_11. MNXR188253_c11, encoded by HRD57_03215.
- MNXM1 + MNXM10 + MNXM728708 -> MNXM8 + MNXM726235 in the cytosol_11. MNXR148945_c11, encoded by HRD57_11895.
- MNXM1 + MNXM726235 + MNXM731940 -> MNXM13 + MNXM728615 + MNXM740696 in the cytosol_11. MNXR148953_c11, encoded by HRD57_02865.
- MNXM1 + MNXM738702 + MNXM728615 -> MNXM5 + MNXM728567 in the cytosol_11. MNXR152663_c11_r, encoded by HRD57_01720.
- MNXM39 + MNXM5 -> MNXM13 + MNXM738702 in the cytosol_11. MNXR106403_c11, encoded by HRD57_12910.
- MNXM1 + MNXM738702 + MNXM1102789 -> MNXM727276 + MNXM5 + MNXM4534 in the cytosol_11. MNXR107089_c11, encoded by HRD57_00810.
- MNXM727276 + MNXM5 + MNXM4534 -> MNXM1 + MNXM738702 + MNXM1102789 in the cytosol_11. MNXR107089_c11_r, encoded by HRD57_09705.
- MNXM1 + MNXM1108073 -> MNXM892 in the cytosol_11. MNXR191232_c11, encoded by HRD57_03220.
- H2O + MNXM892 -> 2 MNXM1 + MNXM9 + MNXM727604 in the cytosol_11. MNXR126095_c11, encoded by HRD57_06780.
- MNXM1 + H2O + MNXM266 -> MNXM729302 + MNXM234 in the cytosol_11. MNXR155691_c11, encoded by HRD57_11500.
- MNXM1 + MNXM234 + MNXM3 -> MNXM40333 + MNXM572 in the cytosol_11. MNXR105160_c11, encoded by HRD57_00755.
- MNXM40333 + MNXM138 -> MNXM3 + MNXM742 in the cytosol_11. MNXR106966_c11_r, encoded by HRD57_02925 or HRD57_07125 or HRD57_00500 or HRD57_09005.
- MNXM729302 + MNXM3 + MNXM741173 -> MNXM1 + MNXM40333 + MNXM9 + MNXM37 in the cytosol_11. MNXR100024_c11, encoded by HRD57_02870.
- MNXM1 + MNXM3 + MNXM266 -> MNXM40333 + MNXM411 in the cytosol_11. MNXR97053_c11, encoded by HRD57_11500.
- MNXM40333 + MNXM1108073 -> MNXM3 + MNXM727604 in the cytosol_11. MNXR191159_c11_r, encoded by HRD57_01960.
- H2O + MNXM3 + MNXM37 + MNXM1103300 -> 2 MNXM1 + MNXM11 + MNXM8 + MNXM741173 + MNXM728294 in the cytosol_11. MNXR190938_c11, encoded by HRD57_02555 or HRD57_09305 or HRD57_04995.
- MNXM1 + MNXM11 + MNXM728294 + MNXM741305 -> MNXM1105732 + MNXM3 + MNXM89576 in the cytosol_11. MNXR147981_c11_r, encoded by HRD57_06975 or HRD57_07010 or HRD57_07060.
- MNXM1105732 + H2O + MNXM8 -> MNXM1 + MNXM729302 + MNXM10 + MNXM23 in the cytosol_11. MNXR154530_c11, encoded by HRD57_11500.
- MNXM1 + MNXM10 + MNXM728591 -> MNXM8 + MNXM728540 in the cytosol_11. MNXR149066_c11, encoded by HRD57_04760 and HRD57_12430.
- MNXM1 + MNXM728540 + MNXM731940 -> MNXM13 + MNXM728595 + MNXM740696 in the cytosol_11. MNXR149073_c11, encoded by HRD57_07370 and HRD57_07365.
- MNXM1 + MNXM738702 + MNXM728595 -> MNXM5 + MNXM728731 in the cytosol_11. MNXR152656_c11, encoded by HRD57_06435.
- MNXM5 + MNXM1107192 -> MNXM13 + MNXM23 + MNXM738702 in the cytosol_11. MNXR101443_c11, encoded by HRD57_10735 or HRD57_10005.
- MNXM1 + MNXM10 + MNXM23 -> MNXM8 + MNXM731835 in the cytosol_11. MNXR101040_c11_r, no gene assigned.
- MNXM731835 + 2 MNXM731953 -> 2 MNXM1 + MNXM23 + 2 MNXM731962 in the cytosol_11. MNXR151783_c11, encoded by HRD57_05895.
- MNXM1 + MNXM738702 + MNXM773 -> H2O + MNXM5 + MNXM274 in the cytosol_11. MNXR107141_c11, encoded by HRD57_01940.
- H2O + MNXM741173 + MNXM5 -> MNXM1 + MNXM729302 + MNXM20 + MNXM738702 in the cytosol_11. MNXR100086_c11, encoded by HRD57_04815 or HRD57_04900 or HRD57_04905.
- MNXM1 + MNXM738702 + MNXM475 -> MNXM5 + MNXM732052 in the cytosol_11. MNXR107151_c11, encoded by HRD57_11175.
- H2O + MNXM5 + MNXM770 -> 2 MNXM1 + MNXM20 + MNXM738702 in the cytosol_11. MNXR106443_c11, encoded by HRD57_02925 or HRD57_07125 or HRD57_00500 or HRD57_09005.
- MNXM1 + MNXM73 + MNXM436 -> MNXM23 + MNXM344 in the cytosol_11. MNXR95613_c11, encoded by HRD57_06435.
- MNXM729302 + MNXM23 + MNXM735173 -> H2O + MNXM927 in the cytosol_11. MNXR96943_c11_r, encoded by HRD57_09705.
- H2O + MNXM927 -> MNXM729302 + MNXM23 + MNXM735173 in the cytosol_11. MNXR96943_c11, encoded by HRD57_09705.
- MNXM729302 + MNXM3 + MNXM1101474 -> 2 MNXM1 + MNXM40333 + MNXM9 + MNXM1103718 in the cytosol_11. MNXR190281_c11, encoded by HRD57_00775 or HRD57_09250.
- MNXM1103718 + MNXM733314 -> MNXM1 + MNXM1102191 + MNXM507505 in the cytosol_11. MNXR134290_c11, encoded by HRD57_09705.
- MNXM1 + H2O + MNXM1104207 -> MNXM729302 + MNXM1103104 in the cytosol_11. MNXR190856_c11, encoded by HRD57_02925 or HRD57_07125 or HRD57_00500 or HRD57_09005.
- MNXM3 + MNXM1103104 -> MNXM1 + MNXM40333 + MNXM1104823 in the cytosol_11. MNXR188986_c11, encoded by HRD57_11500.
- MNXM1 + MNXM3 + MNXM736654 -> MNXM40333 + MNXM436 in the cytosol_11. MNXR153326_c11, encoded by HRD57_09255.
- MNXM40333 + MNXM735047 -> MNXM1 + MNXM3 + MNXM432 in the cytosol_11. MNXR96117_c11_r, encoded by HRD57_05135.
- MNXM1 + MNXM3 + MNXM257 -> MNXM40333 + MNXM152 in the cytosol_11. MNXR97804_c11, encoded by HRD57_09705.
- MNXM40333 + MNXM152 -> MNXM1 + MNXM3 + MNXM257 in the cytosol_11. MNXR97804_c11_r, encoded by HRD57_10875.
- MNXM1 + MNXM738702 + MNXM953 -> MNXM727276 + MNXM5 + MNXM2283 in the cytosol_11. MNXR107385_c11, encoded by HRD57_09705.
- MNXM727276 + MNXM5 + MNXM2283 -> MNXM1 + MNXM738702 + MNXM953 in the cytosol_11. MNXR107385_c11_r, encoded by HRD57_06465.
- MNXM1 + MNXM735438 + MNXM738702 + MNXM835 -> H2O + MNXM5 + MNXM2682 in the cytosol_11. MNXR107393_c11, encoded by HRD57_09505 and HRD57_09510.
- MNXM5 + MNXM89661 -> MNXM13 + MNXM20 + MNXM738702 in the cytosol_11. MNXR191121_c11, encoded by HRD57_01960.
- MNXM20 + MNXM741553 -> MNXM741173 + MNXM315 in the cytosol_11. MNXR146599_c11, encoded by HRD57_11375.
- MNXM741173 + MNXM315 -> MNXM20 + MNXM741553 in the cytosol_11. MNXR146599_c11_r, encoded by HRD57_02805.
- MNXM20 + MNXM741664 -> MNXM730221 + MNXM741173 in the cytosol_11. MNXR126234_c11, no gene assigned.
- MNXM730221 + MNXM741173 -> MNXM20 + MNXM741664 in the cytosol_11. MNXR126234_c11_r, encoded by HRD57_00770 or HRD57_00810.
- MNXM20 + MNXM76 -> MNXM153 + MNXM741173 in the cytosol_11. MNXR105000_c11, encoded by HRD57_02740.
- MNXM153 + MNXM741173 -> MNXM20 + MNXM76 in the cytosol_11. MNXR105000_c11_r, encoded by HRD57_09705.
- MNXM20 + MNXM738068 -> MNXM741173 + MNXM1214 in the cytosol_11. MNXR153293_c11, encoded by HRD57_09255.
- MNXM741173 + MNXM1214 -> MNXM20 + MNXM738068 in the cytosol_11. MNXR153293_c11_r, encoded by HRD57_02195.
- MNXM20 + MNXM1106761 -> MNXM741173 + MNXM404 in the cytosol_11. MNXR192686_c11, encoded by HRD57_02195.
- MNXM741173 + MNXM404 -> MNXM20 + MNXM1106761 in the cytosol_11. MNXR192686_c11_r, encoded by HRD57_09705.
- MNXM20 + MNXM199 -> MNXM741173 + MNXM732866 in the cytosol_11. MNXR96230_c11, encoded by HRD57_06430 or HRD57_06435.
- MNXM741173 + MNXM732866 -> MNXM20 + MNXM199 in the cytosol_11. MNXR96230_c11_r, encoded by HRD57_03495 or HRD57_12260 or HRD57_13005.
- MNXM3 + MNXM199 + MNXM90885 -> MNXM1 + MNXM11 + MNXM728294 + MNXM741267 in the cytosol_11. MNXR146738_c11, no gene assigned.
- MNXM1 + MNXM11 + MNXM728294 + MNXM741178 -> MNXM3 + MNXM1107821 + MNXM90665 in the cytosol_11. MNXR153029_c11_r, encoded by HRD57_06975 or HRD57_07010 or HRD57_07060.
- MNXM3 + MNXM1137670 -> MNXM1 + MNXM40333 + MNXM1105858 in the cytosol_11. MNXR191953_c11, encoded by HRD57_02990.
- MNXM5 + MNXM1105858 -> MNXM1 + MNXM738702 + MNXM1104491 in the cytosol_11. MNXR192434_c11, encoded by HRD57_05895.
- MNXM1 + MNXM738702 + MNXM1104491 -> MNXM5 + MNXM1105856 in the cytosol_11. MNXR191105_c11_r, encoded by HRD57_09705.
- MNXM1105856 -> MNXM1107898 in the cytosol_11. MNXR191976_c11, encoded by HRD57_09705.
- MNXM37 + MNXM1107898 -> MNXM741173 + MNXM1104065 in the cytosol_11. MNXR144996_c11, encoded by HRD57_01975.
- H2O + MNXM1104065 -> MNXM729302 + MNXM1107898 in the cytosol_11. MNXR115917_c11, encoded by HRD57_01980.
- MNXM1101474 + MNXM1107898 -> MNXM1 + MNXM1102128 + MNXM1106095 in the cytosol_11. MNXR173115_c11, encoded by HRD57_11895.
- MNXM1 + MNXM738702 + MNXM310 -> MNXM5 + MNXM732880 in the cytosol_11. MNXR145409_c11, encoded by HRD57_04570.
- 2 H2O + MNXM5 + MNXM1105060 -> MNXM1 + MNXM741173 + MNXM738702 in the cytosol_11. MNXR106651_c11, encoded by HRD57_12290.
- MNXM1 + MNXM73 + MNXM735704 -> MNXM23 + MNXM729018 in the cytosol_11. MNXR147613_c11, encoded by HRD57_03215.
- MNXM1 + MNXM738702 + MNXM728262 -> MNXM5 + MNXM528 in the cytosol_11. MNXR146814_c11, no gene assigned.
- H2O + MNXM5 + MNXM75 -> 2 MNXM1 + MNXM26 + MNXM738702 in the cytosol_11. MNXR95750_c11, encoded by HRD57_09180.
- MNXM1 + H2O + MNXM704 -> MNXM729302 + MNXM492 in the cytosol_11. MNXR97207_c11, encoded by HRD57_01940.
- MNXM3 + MNXM492 -> MNXM1 + MNXM234 + MNXM40333 in the cytosol_11. MNXR97817_c11, encoded by HRD57_08525.
- MNXM1 + MNXM25 + MNXM729663 -> MNXM738068 + MNXM820 in the cytosol_11. MNXR147683_c11, encoded by HRD57_12085.
- H2O + MNXM738068 -> MNXM1 + MNXM729302 + MNXM23 + MNXM124865 in the cytosol_11. MNXR96994_c11, encoded by HRD57_09705.
- MNXM1 + MNXM737787 + MNXM124865 -> H2O + MNXM738068 in the cytosol_11. MNXR96986_c11, encoded by HRD57_04775.
- MNXM3 + MNXM741173 + MNXM738068 -> MNXM1 + MNXM40333 + MNXM9 + MNXM735669 in the cytosol_11. MNXR100074_c11, encoded by HRD57_01590.
- MNXM1 + H2O + MNXM625 -> MNXM729302 + MNXM935 in the cytosol_11. MNXR97076_c11, encoded by HRD57_09565.
- MNXM729302 + MNXM3 + MNXM1104385 -> 3 MNXM1 + MNXM11 + MNXM728294 + MNXM1101285 in the cytosol_11. MNXR188147_c11, encoded by HRD57_00770 or HRD57_00810.
- MNXM1 + MNXM11 + MNXM728294 + MNXM729660 -> MNXM3 + MNXM738068 + MNXM162355 in the cytosol_11. MNXR153297_c11_r, encoded by HRD57_06975 or HRD57_07010 or HRD57_07060.
- MNXM3 + MNXM738068 + MNXM162355 -> MNXM1 + MNXM11 + MNXM728294 + MNXM729660 in the cytosol_11. MNXR153297_c11, encoded by HRD57_05460.
- MNXM1 + MNXM11 + MNXM728294 + MNXM741222 -> MNXM3 + MNXM1107769 + MNXM90878 in the cytosol_11. MNXR145213_c11_r, encoded by HRD57_06580.
- MNXM29 + MNXM3 + MNXM735669 -> MNXM1 + MNXM40333 + MNXM9 + MNXM490899 in the cytosol_11. MNXR100450_c11, encoded by HRD57_09565.
- MNXM1 + H2O + MNXM728946 -> MNXM729302 + MNXM1762 in the cytosol_11. MNXR107828_c11, encoded by HRD57_09705 or HRD57_09020.
- 2 H2O + MNXM3 + MNXM1762 -> 2 MNXM1 + MNXM40333 + MNXM9 + MNXM1760 in the cytosol_11. MNXR108009_c11, encoded by HRD57_09705.
- MNXM1 + MNXM738702 + MNXM1103496 -> MNXM5 + MNXM716 in the cytosol_11. MNXR107872_c11, encoded by HRD57_09705.
- H2O + MNXM172 + MNXM5 -> 2 MNXM1 + MNXM25 + MNXM738702 in the cytosol_11. MNXR104541_c11, encoded by HRD57_09705 or HRD57_09020.
- MNXM1 + MNXM738702 + MNXM731472 -> MNXM5 + MNXM1107410 in the cytosol_11. MNXR152004_c11, encoded by HRD57_02820.
- H2O + MNXM5 + MNXM735171 -> MNXM1 + MNXM20 + MNXM1106164 + MNXM738702 in the cytosol_11. MNXR188818_c11, encoded by HRD57_04625.
- MNXM1106164 + MNXM3 + MNXM90881 -> MNXM1 + MNXM11 + MNXM728294 + MNXM741246 in the cytosol_11. MNXR145486_c11, encoded by HRD57_03495 or HRD57_12260 or HRD57_13005.
- 2 MNXM1 + MNXM11 + MNXM728294 + MNXM732984 -> MNXM114 + MNXM3 + MNXM90667 in the cytosol_11. MNXR146137_c11_r, encoded by HRD57_06860.
- MNXM114 -> MNXM162989 in the cytosol_11. MNXR106886_c11, encoded by HRD57_02150.
- MNXM114 + MNXM3 + MNXM90667 -> 2 MNXM1 + MNXM11 + MNXM728294 + MNXM732984 in the cytosol_11. MNXR146137_c11, no gene assigned.
- MNXM1 + MNXM11 + MNXM728294 + MNXM741267 -> MNXM3 + MNXM199 + MNXM90885 in the cytosol_11. MNXR146738_c11_r, encoded by HRD57_08745.
- MNXM3 + MNXM1104207 -> MNXM1 + MNXM40333 + MNXM1103302 in the cytosol_11. MNXR190860_c11, encoded by HRD57_12115.
- MNXM1 + H2O + MNXM1103302 -> MNXM729302 + MNXM1104823 in the cytosol_11. MNXR190814_c11, encoded by HRD57_05510.
- MNXM729302 + 2 MNXM3 + MNXM60 -> 2 MNXM1 + 2 MNXM40333 + MNXM9 + MNXM138 in the cytosol_11. MNXR96486_c11, encoded by HRD57_10035.
- MNXM1 + MNXM3 + MNXM738283 -> MNXM40333 + MNXM733934 in the cytosol_11. MNXR146087_c11, encoded by HRD57_09705.
- MNXM40333 + MNXM411 -> MNXM1 + MNXM3 + MNXM266 in the cytosol_11. MNXR97053_c11_r, encoded by HRD57_12690 and HRD57_12695.
- MNXM1 + MNXM738702 + MNXM1280 -> MNXM9 + MNXM5 + MNXM1093051 in the cytosol_11. MNXR99896_c11, encoded by HRD57_09705.
- H2O + MNXM8 + MNXM1093051 -> 2 MNXM1 + MNXM10 + MNXM741173 in the cytosol_11. MNXR103352_c11, encoded by HRD57_01980 or HRD57_09005.
- MNXM1 + MNXM10 + MNXM728716 -> MNXM8 + MNXM728621 in the cytosol_11. MNXR149056_c11, encoded by HRD57_05460.
- MNXM1 + MNXM728621 + MNXM731940 -> MNXM13 + MNXM728611 + MNXM740696 in the cytosol_11. MNXR149063_c11, encoded by HRD57_03595.
- MNXM1 + MNXM738702 + MNXM728611 -> MNXM5 + MNXM725897 in the cytosol_11. MNXR152680_c11_r, encoded by HRD57_07325.
- MNXM5 + MNXM1108092 -> MNXM1 + MNXM738702 + MNXM75 in the cytosol_11. MNXR95726_c11, encoded by HRD57_05510 or HRD57_06475 or HRD57_12950.
- MNXM1 + MNXM1104266 + MNXM733969 -> MNXM26 + MNXM725881 in the cytosol_11. MNXR108502_c11, encoded by HRD57_03495 or HRD57_12260 or HRD57_13005.
- MNXM1 + MNXM26 + MNXM729663 -> MNXM738068 + MNXM739517 in the cytosol_11. MNXR134353_c11_r, encoded by HRD57_03495 or HRD57_07490 or HRD57_12260 or HRD57_13005.
- MNXM738068 + MNXM739517 -> MNXM1 + MNXM26 + MNXM729663 in the cytosol_11. MNXR134353_c11, encoded by HRD57_09705.
- MNXM1 + MNXM3 + MNXM1137660 -> MNXM40333 + MNXM4296 in the cytosol_11. MNXR108581_c11, encoded by HRD57_02805.
- MNXM40333 + MNXM436 -> MNXM1 + MNXM3 + MNXM736654 in the cytosol_11. MNXR153326_c11_r, encoded by HRD57_00180.
- MNXM1 + MNXM1137652 + MNXM738702 -> H2O + MNXM480 + MNXM5 in the cytosol_11. MNXR134418_c11, encoded by HRD57_09705.
- MNXM5 + MNXM89612 -> MNXM1 + MNXM738702 + MNXM435 in the cytosol_11. MNXR95711_c11, encoded by HRD57_06430.
- MNXM1 + MNXM3 + MNXM1104391 -> MNXM40333 + MNXM1101289 in the cytosol_11. MNXR103045_c11, encoded by HRD57_05320 or HRD57_06075 or HRD57_05315 or HRD57_06080.
- MNXM1101289 + MNXM960 -> MNXM11 + MNXM662 in the cytosol_11. MNXR188922_c11, encoded by HRD57_09705.
- MNXM1 + MNXM11 + MNXM728294 + MNXM730168 -> MNXM3 + MNXM1108206 + MNXM90752 in the cytosol_11. MNXR153042_c11_r, encoded by HRD57_00770.
- MNXM1103553 + MNXM1108206 + MNXM1101868 -> 2 MNXM1 + MNXM9 + MNXM1103285 + MNXM1103622 in the cytosol_11. MNXR192666_c11, encoded by HRD57_03215.
- MNXM1103622 -> MNXM737340 + MNXM728294 in the cytosol_11. MNXR190613_c11, encoded by HRD57_03495 or HRD57_12260 or HRD57_13005.
- MNXM737340 + MNXM728294 -> MNXM1103622 in the cytosol_11. MNXR190613_c11_r, encoded by HRD57_03495 or HRD57_12260 or HRD57_13005.
- MNXM1 + MNXM11 + MNXM728294 + MNXM741246 -> MNXM1106164 + MNXM3 + MNXM90881 in the cytosol_11. MNXR145486_c11_r, encoded by HRD57_03495 or HRD57_12260 or HRD57_13005.
- MNXM1 + MNXM20 + MNXM1106164 + MNXM738702 -> H2O + MNXM5 + MNXM735171 in the cytosol_11. MNXR188818_c11_r, encoded by HRD57_05365.
- MNXM727276 + MNXM5 + MNXM1017 -> MNXM1 + MNXM738702 + MNXM1104300 in the cytosol_11. MNXR147171_c11, encoded by HRD57_00770.
- MNXM1 + MNXM10 + MNXM1104300 -> MNXM8 + MNXM727276 + MNXM1017 in the cytosol_11. MNXR153111_c11_r, no gene assigned.
- MNXM8 + MNXM727276 + MNXM1017 -> MNXM1 + MNXM10 + MNXM1104300 in the cytosol_11. MNXR153111_c11, encoded by HRD57_05760.
- MNXM1 + MNXM10 + MNXM733433 -> MNXM8 + MNXM728618 in the cytosol_11. MNXR149075_c11, encoded by HRD57_05460.
- MNXM1 + MNXM728618 + MNXM731940 -> MNXM13 + MNXM728599 + MNXM740696 in the cytosol_11. MNXR149081_c11, encoded by HRD57_06430.
- MNXM1 + MNXM738702 + MNXM728599 -> MNXM5 + MNXM733306 in the cytosol_11. MNXR152659_c11_r, encoded by HRD57_07325.
- MNXM5 + MNXM1102150 -> MNXM738702 + MNXM511 in the cytosol_11. MNXR188456_c11, encoded by HRD57_00415.
- H2O + MNXM511 -> MNXM1 + MNXM1102376 in the cytosol_11. MNXR188454_c11, encoded by HRD57_00770.
- MNXM1 + MNXM1102376 -> H2O + MNXM511 in the cytosol_11. MNXR188454_c11_r, encoded by HRD57_01980.
- MNXM738702 + MNXM511 -> MNXM5 + MNXM1102150 in the cytosol_11. MNXR188456_c11_r, encoded by HRD57_02925 or HRD57_07125 or HRD57_00500 or HRD57_09005.
- MNXM234 + MNXM1102150 -> MNXM281 + MNXM257 in the cytosol_11. MNXR188916_c11, encoded by HRD57_09705.
- MNXM1 + MNXM1103936 + MNXM1105928 + MNXM257 -> MNXM234 + MNXM1102150 + MNXM1107623 in the cytosol_11. MNXR191201_c11_r, no gene assigned.
- MNXM234 + MNXM1102150 + MNXM1107623 -> MNXM1 + MNXM1103936 + MNXM1105928 + MNXM257 in the cytosol_11. MNXR191201_c11, encoded by HRD57_02870.
- H2O + MNXM1105928 -> MNXM9 + MNXM270 in the cytosol_11. MNXR192637_c11, encoded by HRD57_09555 or HRD57_11075.
- MNXM3 + MNXM270 -> MNXM1 + MNXM40333 + MNXM1105928 in the cytosol_11. MNXR192610_c11, encoded by HRD57_07825.
- MNXM1 + MNXM1104266 + MNXM728199 -> MNXM26 + MNXM1104673 in the cytosol_11. MNXR109645_c11, encoded by HRD57_08280 or HRD57_05465.
- MNXM26 + MNXM1104673 -> MNXM1 + MNXM1104266 + MNXM728199 in the cytosol_11. MNXR109645_c11_r, encoded by HRD57_09705.
- MNXM1104266 + MNXM1104065 -> MNXM1 + MNXM727276 + MNXM1105999 in the cytosol_11. MNXR190527_c11, encoded by HRD57_00770 or HRD57_00810.
- H2O + MNXM1105999 -> MNXM26 + MNXM1104065 in the cytosol_11. MNXR190617_c11, encoded by HRD57_09245.
- MNXM741173 + MNXM1104065 -> MNXM37 + MNXM1107898 in the cytosol_11. MNXR144996_c11_r, encoded by HRD57_12055.
- MNXM1 + MNXM10 + MNXM1107898 -> MNXM8 + MNXM90126 in the cytosol_11. MNXR191290_c11_r, encoded by HRD57_09130.
- H2O + MNXM8 + MNXM310 -> 2 MNXM1 + MNXM10 + MNXM23 in the cytosol_11. MNXR106430_c11, encoded by HRD57_06400 or HRD57_08260.
- MNXM1 + MNXM10 + MNXM728711 -> MNXM8 + MNXM728536 in the cytosol_11. MNXR149092_c11, encoded by HRD57_08280.
- MNXM8 + MNXM727276 + MNXM75 -> MNXM1 + MNXM10 + MNXM1104266 in the cytosol_11. MNXR190509_c11, encoded by HRD57_10730 or HRD57_11060.
- MNXM1 + MNXM10 + MNXM162559 -> MNXM8 + MNXM729096 in the cytosol_11. MNXR147290_c11, encoded by HRD57_06105.
- H2O + MNXM8 + MNXM741173 -> MNXM1 + MNXM729302 + MNXM20 + MNXM10 in the cytosol_11. MNXR144972_c11, encoded by HRD57_03145.
- MNXM1 + MNXM10 + MNXM728719 -> MNXM8 + MNXM6439 in the cytosol_11. MNXR150064_c11, encoded by HRD57_12965.
- H2O + MNXM6439 -> MNXM1 + MNXM740696 + MNXM236 in the cytosol_11. MNXR150166_c11, encoded by HRD57_02150.
- MNXM1 + MNXM735438 + MNXM738702 + MNXM1523 -> H2O + MNXM5 + MNXM9842 in the cytosol_11. MNXR110400_c11, encoded by HRD57_05460.
- MNXM5 + MNXM732052 -> MNXM1 + MNXM738702 + MNXM392 in the cytosol_11. MNXR100336_c11, encoded by HRD57_08745.
- MNXM1 + MNXM738702 + MNXM729079 -> MNXM5 + MNXM741334 in the cytosol_11. MNXR146530_c11, encoded by HRD57_07180.
- MNXM5 + MNXM737068 -> MNXM1 + MNXM738702 + MNXM169454 in the cytosol_11. MNXR146762_c11, encoded by HRD57_11500.
- MNXM1 + MNXM738702 + MNXM169454 -> MNXM5 + MNXM737068 in the cytosol_11. MNXR146762_c11_r, encoded by HRD57_10540.
- MNXM5 + MNXM740330 -> MNXM1 + MNXM738702 + MNXM461 in the cytosol_11. MNXR107158_c11, encoded by HRD57_02805.
- MNXM1 + MNXM731940 + MNXM727677 -> MNXM13 + MNXM727386 + MNXM740696 in the cytosol_11. MNXR145327_c11, encoded by HRD57_03665.
- MNXM1 + MNXM738702 + MNXM727386 -> MNXM5 + MNXM728726 in the cytosol_11. MNXR152672_c11_r, encoded by HRD57_07325.
- MNXM5 + MNXM736685 -> MNXM1 + MNXM738702 + MNXM1137670 in the cytosol_11. MNXR192036_c11, encoded by HRD57_03495 or HRD57_12260 or HRD57_13005.
- MNXM1137670 -> MNXM1105026 in the cytosol_11. MNXR134274_c11, encoded by HRD57_00770.
- MNXM1105026 -> MNXM1137670 in the cytosol_11. MNXR134274_c11_r, encoded by HRD57_06435.
- MNXM1 + MNXM738702 + MNXM1137670 -> MNXM5 + MNXM736685 in the cytosol_11. MNXR192036_c11_r, encoded by HRD57_03145.
- MNXM5 + MNXM1103903 -> MNXM1 + MNXM738702 + MNXM730402 in the cytosol_11. MNXR145250_c11, no gene assigned.
- MNXM1 + MNXM738702 + MNXM728724 -> MNXM5 + MNXM728548 in the cytosol_11. MNXR149087_c11, encoded by HRD57_06435.
- MNXM5 + MNXM89661 -> MNXM1 + MNXM738702 + MNXM1093495 in the cytosol_11. MNXR191204_c11, encoded by HRD57_06435.
- MNXM1 + MNXM738702 + MNXM1093495 -> MNXM5 + MNXM89661 in the cytosol_11. MNXR191204_c11_r, encoded by HRD57_09705.
- MNXM727276 + MNXM5 + MNXM4498 -> MNXM1 + MNXM738702 + MNXM443 in the cytosol_11. MNXR107242_c11, encoded by HRD57_09705.
- MNXM1 + MNXM738702 + MNXM728591 -> MNXM5 + MNXM728540 in the cytosol_11. MNXR149069_c11, encoded by HRD57_06400 or HRD57_08260.
- H2O + MNXM5 + MNXM422 -> 2 MNXM1 + MNXM738702 + MNXM192 in the cytosol_11. MNXR94991_c11, encoded by HRD57_04860 or HRD57_05010.
- MNXM1 + MNXM738702 + MNXM728706 -> MNXM5 + MNXM728734 in the cytosol_11. MNXR148728_c11, encoded by HRD57_05465.
- MNXM727276 + MNXM5 + MNXM858 -> MNXM1 + MNXM738702 + MNXM406 in the cytosol_11. MNXR107366_c11, encoded by HRD57_01960.
- MNXM1 + MNXM738702 + MNXM728711 -> MNXM5 + MNXM728536 in the cytosol_11. MNXR149094_c11, encoded by HRD57_08500.
- MNXM727276 + MNXM5 + MNXM1107985 -> MNXM1 + MNXM738702 + MNXM987 in the cytosol_11. MNXR107551_c11, encoded by HRD57_09705.
- MNXM1 + MNXM738702 + MNXM728708 -> MNXM5 + MNXM726235 in the cytosol_11. MNXR148949_c11, encoded by HRD57_02555 or HRD57_09305 or HRD57_09600 or HRD57_04995.
- H2O + MNXM473 + MNXM5 -> MNXM1 + MNXM738702 + MNXM737266 in the cytosol_11. MNXR152945_c11, encoded by HRD57_01960.
- MNXM1 + MNXM738702 + MNXM733433 -> MNXM5 + MNXM728618 in the cytosol_11. MNXR149077_c11, encoded by HRD57_11285.
- H2O + MNXM5 + MNXM457 -> 2 MNXM1 + MNXM738702 + MNXM289 in the cytosol_11. MNXR96238_c11, encoded by HRD57_09705.
- MNXM1 + MNXM738702 + MNXM728716 -> MNXM5 + MNXM728621 in the cytosol_11. MNXR149059_c11, encoded by HRD57_13035.
- MNXM5 + MNXM1118 -> MNXM1 + MNXM738702 + MNXM732881 in the cytosol_11. MNXR147597_c11, encoded by HRD57_08500.
- MNXM1 + MNXM5 + 2 MNXM169 -> MNXM738702 + 2 MNXM178 in the cytosol_11. MNXR99642_c11, encoded by HRD57_12800 and HRD57_12805.
- MNXM738702 + MNXM4027 -> MNXM9 + MNXM5 + MNXM1453 in the cytosol_11. MNXR134428_c11, encoded by HRD57_09705.
- MNXM5 + MNXM1686 -> MNXM1 + MNXM738702 + MNXM518 in the cytosol_11. MNXR107662_c11, encoded by HRD57_07310.
- MNXM1 + MNXM738702 + MNXM162559 -> MNXM5 + MNXM729096 in the cytosol_11. MNXR147292_c11, encoded by HRD57_06105.
- H2O + MNXM5 + MNXM479 -> 2 MNXM1 + MNXM738702 + MNXM735208 in the cytosol_11. MNXR95016_c11, encoded by HRD57_07810.
- MNXM1 + H2O + MNXM726964 -> MNXM729302 + MNXM23 + MNXM96537 in the cytosol_11. MNXR147928_c11, encoded by HRD57_05460.
- MNXM729302 + MNXM3 + MNXM88512 -> MNXM1 + MNXM40333 + MNXM9 + MNXM88510 in the cytosol_11. MNXR100252_c11, no gene assigned.
- MNXM1 + H2O + MNXM726955 -> MNXM729302 + MNXM23 + MNXM161585 in the cytosol_11. MNXR148215_c11, encoded by HRD57_05460.
- MNXM729302 + MNXM3 + MNXM739669 -> MNXM1 + MNXM40333 + MNXM9 + MNXM88508 in the cytosol_11. MNXR152179_c11, no gene assigned.
- MNXM1 + MNXM733503 + MNXM2228 -> MNXM162270 + MNXM737233 in the cytosol_11. MNXR149254_c11, encoded by HRD57_09705 or HRD57_09020.
- MNXM1 + MNXM731940 + MNXM5086 -> MNXM13 + MNXM740696 + MNXM6837 in the cytosol_11. MNXR135711_c11, encoded by HRD57_04775.
- MNXM1104266 + MNXM740696 -> MNXM727276 + MNXM727677 in the cytosol_11. MNXR152849_c11, encoded by HRD57_09705 or HRD57_09020.
- MNXM8 + MNXM727276 + MNXM305 -> MNXM13 + MNXM10 + MNXM1106156 in the cytosol_11. MNXR188437_c11, encoded by HRD57_08525.
- MNXM1 + MNXM10 + MNXM5959 -> MNXM8 + MNXM5679 in the cytosol_11. MNXR135777_c11, encoded by HRD57_06105.
- MNXM1 + MNXM731940 + MNXM5679 -> MNXM13 + MNXM740696 + MNXM6838 in the cytosol_11. MNXR135712_c11, no gene assigned.
- MNXM8 + MNXM5679 -> MNXM1 + MNXM10 + MNXM5959 in the cytosol_11. MNXR135777_c11_r, encoded by HRD57_08280.
- MNXM1 + MNXM10 + MNXM5960 -> MNXM8 + MNXM1469 in the cytosol_11. MNXR135779_c11, encoded by HRD57_06105.
- MNXM1 + MNXM731940 + MNXM1469 -> MNXM13 + MNXM740696 + MNXM6839 in the cytosol_11. MNXR135713_c11, encoded by HRD57_10035.
- MNXM8 + MNXM1469 -> MNXM1 + MNXM10 + MNXM5960 in the cytosol_11. MNXR135779_c11_r, encoded by HRD57_05510.
- MNXM1 + MNXM10 + MNXM728711 -> MNXM8 + MNXM728537 in the cytosol_11. MNXR135781_c11, encoded by HRD57_06975 or HRD57_07010 or HRD57_07060.
- MNXM1 + MNXM731940 + MNXM728537 -> MNXM13 + MNXM740696 + MNXM3491 in the cytosol_11. MNXR135714_c11, encoded by HRD57_10035 or HRD57_01645.
- MNXM5 + MNXM728537 -> MNXM1 + MNXM738702 + MNXM728711 in the cytosol_11. MNXR135782_c11_r, encoded by HRD57_01590.
- MNXM1 + MNXM731940 + MNXM162372 -> MNXM13 + MNXM740696 + MNXM6840 in the cytosol_11. MNXR135715_c11, encoded by HRD57_10035.
- MNXM1 + MNXM738702 + MNXM936 -> MNXM5 + MNXM114283 in the cytosol_11. MNXR97489_c11, encoded by HRD57_06105.
- MNXM5 + MNXM114283 -> MNXM1 + MNXM738702 + MNXM936 in the cytosol_11. MNXR97489_c11_r, encoded by HRD57_08280.
- MNXM1 + MNXM738702 + MNXM5959 -> MNXM5 + MNXM5679 in the cytosol_11. MNXR135778_c11, encoded by HRD57_06105.
- MNXM5 + MNXM5679 -> MNXM1 + MNXM738702 + MNXM5959 in the cytosol_11. MNXR135778_c11_r, encoded by HRD57_08280.
- MNXM1 + MNXM738702 + MNXM5960 -> MNXM5 + MNXM1469 in the cytosol_11. MNXR135780_c11, encoded by HRD57_06975 or HRD57_07010 or HRD57_07060.
- MNXM5 + MNXM1469 -> MNXM1 + MNXM738702 + MNXM5960 in the cytosol_11. MNXR135780_c11_r, encoded by HRD57_12870.
- MNXM1 + MNXM738702 + MNXM728711 -> MNXM5 + MNXM728537 in the cytosol_11. MNXR135782_c11, encoded by HRD57_06975 or HRD57_07010 or HRD57_07060.
- H2O + MNXM5 + MNXM529 -> MNXM1 + MNXM729302 + MNXM1873 + MNXM738702 in the cytosol_11. MNXR107706_c11, encoded by HRD57_09705.
- MNXM1 + MNXM10 + MNXM5961 -> MNXM8 + MNXM162372 in the cytosol_11. MNXR135783_c11, encoded by HRD57_06975 or HRD57_07010 or HRD57_07060.
- MNXM8 + MNXM162372 -> MNXM1 + MNXM10 + MNXM5961 in the cytosol_11. MNXR135783_c11_r, encoded by HRD57_12455.
- MNXM1 + MNXM10 + MNXM5958 -> MNXM8 + MNXM728703 in the cytosol_11. MNXR135787_c11, encoded by HRD57_06975 or HRD57_07010 or HRD57_07060.
- MNXM8 + MNXM728703 -> MNXM1 + MNXM10 + MNXM5958 in the cytosol_11. MNXR135787_c11_r, no gene assigned.
- MNXM1 + MNXM10 + MNXM1108176 -> MNXM8 + MNXM1233 in the cytosol_11. MNXR192071_c11, encoded by HRD57_09705.
- MNXM8 + MNXM1233 -> MNXM1 + MNXM10 + MNXM1108176 in the cytosol_11. MNXR192071_c11_r, no gene assigned.
- MNXM1 + MNXM10 + MNXM112 -> MNXM8 + MNXM1233 in the cytosol_11. MNXR173149_c11, encoded by HRD57_08420.
- MNXM5 + MNXM1233 -> MNXM1 + MNXM738702 + MNXM1108176 in the cytosol_11. MNXR191939_c11_r, no gene assigned.
- MNXM3 + MNXM1108176 -> MNXM1 + MNXM40333 + MNXM1106067 in the cytosol_11. MNXR192437_c11, encoded by HRD57_07440.
- MNXM1 + MNXM738702 + MNXM5961 -> MNXM5 + MNXM162372 in the cytosol_11. MNXR135784_c11, encoded by HRD57_06975 or HRD57_07010 or HRD57_07060.
- MNXM5 + MNXM162372 -> MNXM1 + MNXM738702 + MNXM5961 in the cytosol_11. MNXR135784_c11_r, no gene assigned.
- MNXM1 + MNXM738702 + MNXM5958 -> MNXM5 + MNXM728703 in the cytosol_11. MNXR135788_c11, encoded by HRD57_06975 or HRD57_07010 or HRD57_07060.
- H2O + MNXM5 + MNXM1401 -> 2 MNXM1 + MNXM738702 + MNXM645 in the cytosol_11. MNXR94839_c11, encoded by HRD57_09705.
- MNXM1 + MNXM1104266 + MNXM731940 -> MNXM13 + MNXM727276 + MNXM727386 in the cytosol_11. MNXR145330_c11, encoded by HRD57_05320 or HRD57_05315.
- H2O + MNXM8 + MNXM727276 + MNXM305 -> MNXM1 + MNXM10 + MNXM60 + MNXM1106156 in the cytosol_11. MNXR101668_c11, encoded by HRD57_09705 or HRD57_09020.
- MNXM1 + MNXM10 + MNXM1108175 -> MNXM8 + MNXM1233 in the cytosol_11. MNXR192072_c11, encoded by HRD57_08420.
- MNXM8 + MNXM1233 -> MNXM1 + MNXM10 + MNXM112 in the cytosol_11. MNXR173149_c11_r, no gene assigned.